ROS detoxification in Salmonella enterica subsp enterica serovar Typhi str CR0044
Subsystem of AGORA2 Salmonella enterica subsp enterica serovar Typhi str CR0044, a genome-scale metabolic model of Salmonella enterica subsp enterica serovar Typhi str CR0044, version 2.01. It holds 3 reactions and 9 genes.

reaction | equation | compartment | EC | gene rule | PMID
SPODM: Superoxide Dismutase | 2 proton + 2 superoxide => Hydrogen peroxide + O2 | cytosol | 1.15.1.1 | Y3Y_RS0108810 or (WP_000007299.1 or Y3Y_RS0104865) or Y3Y_RS0104820 or WP_000122632.1 | -
THIORDXi: hydrogen peroxide reductase (thioredoxin) | Hydrogen peroxide + Reduced thioredoxin => 2 Water + Oxidized thioredoxin | cytosol | 1.11.1.7 | Y3Y_RS0121825 | -
r0010: Hydrogen-Peroxide:Hydrogen-Peroxide Oxidoreductase Ec:1.11.1.6 | 2 Hydrogen peroxide => 2 Water + O2 | cytosol | 1.11.1.6 | (Y3Y_RS0105380 or WP_000019093.1 or Y3Y_RS0105390) or (Y3Y_RS0105380 or WP_000019093.1 or Y3Y_RS0105390) | -

Genes: Y3Y_RS0108810, WP_000007299.1, Y3Y_RS0104865, Y3Y_RS0104820, WP_000122632.1, Y3Y_RS0121825, Y3Y_RS0105380, WP_000019093.1, Y3Y_RS0105390